De Novo Triacylglycerol Biosynthesis TG(15:0/22:5(4Z,7Z,10Z,13Z,16Z)/22:5(4Z,7Z,10Z,13Z,16Z)) (SMP0065107, PW066117)

Organism: Mus musculus
Category: Metabolite Pathway / Metabolic
Propagated by homology from SMP0017451

Reactions and transport
1. NADH + Dihydroxyacetone phosphate + Hydrogen Ion => NAD + Glycerol 3-phosphate; enzyme: Glycerol-3-phosphate dehydrogenase [NAD(+)], cytoplasmic (Gpd1)
2. Pentadecanoyl-CoA + Glycerol 3-phosphate => Coenzyme A + LPA(15:0/0:0); enzyme: Glycerol-3-phosphate acyltransferase 1, mitochondrial (Gpam)
3. Transport: LPA(15:0/0:0) [Mitochondrial Outer Membrane] => LPA(15:0/0:0) [Endoplasmic Reticulum Membrane]
4. Osbondoyl-CoA + LPA(15:0/0:0) => Coenzyme A + PA(15:0/22:5(4Z,7Z,10Z,13Z,16Z)); enzyme: 1-acyl-sn-glycerol-3-phosphate acyltransferase beta (Agpat2)
5. Water + PA(15:0/22:5(4Z,7Z,10Z,13Z,16Z)) => DG(15:0/22:5(4Z,7Z,10Z,13Z,16Z)/0:0) + Phosphate; enzyme: Phosphatidate phosphatase LPIN1 (Lpin1)
6. Osbondoyl-CoA + DG(15:0/22:5(4Z,7Z,10Z,13Z,16Z)/0:0) => Coenzyme A + TG(15:0/22:5(4Z,7Z,10Z,13Z,16Z)/22:5(4Z,7Z,10Z,13Z,16Z)); enzyme: Diacylglycerol O-acyltransferase 1 (Dgat1)

Linked pathways
Glycolysis via Dihydroxyacetone phosphate

Proteins
Diacylglycerol O-acyltransferase 1 (Dgat1, Q9Z2A7); Glycerol-3-phosphate acyltransferase 1, mitochondrial (Gpam, Q61586); Phosphatidate phosphatase LPIN1 (Lpin1, Q91ZP3); 1-acyl-sn-glycerol-3-phosphate acyltransferase beta (Agpat2, Q8K3K7); Glycerol-3-phosphate dehydrogenase [NAD(+)], cytoplasmic (Gpd1, P13707)

Metabolites
Coenzyme A; DG(15:0/22:5(4Z,7Z,10Z,13Z,16Z)/0:0); Dihydroxyacetone phosphate; Glycerol 3-phosphate; Hydrogen Ion; LPA(15:0/0:0); NAD; NADH; Osbondoyl-CoA; PA(15:0/22:5(4Z,7Z,10Z,13Z,16Z)); Pentadecanoyl-CoA; Phosphate; TG(15:0/22:5(4Z,7Z,10Z,13Z,16Z)/22:5(4Z,7Z,10Z,13Z,16Z)); Water

Summary
A triglyceride (TG, triacylglycerol, TAG, or triacylglyceride) is an ester derived from glycerol and three fatty acids. Triglycerides are the main constituents of body fat in humans and other animals, as well as vegetable fat. They are also present in the blood to enable the bidirectional transference of adipose fat and blood glucose from the liver, and are a major component of human skin oils (Wikipedia). De novo biosynthesis of triglycerides is also known as the phosphatidic acid pathway, and it is mainly associated with the liver and adipose tissue. All membrane-localized enzymes are coloured dark green in the image. First, dihydroxyacetone phosphate (or glycerone phosphate) from glycolysis is used by the cytosolic enzyme glycerol-3-phosphate dehydrogenase [NAD(+)] to synthesize sn-glycerol 3-phosphate. Second, the mitochondrial outer membrane enzyme glycerol-3-phosphate acyltransferase esterifies an acyl-group to the sn-1 position of sn-glycerol 3-phosphate to form 1-acyl-sn-glycerol 3-phosphate (lysophosphatidic acid or LPA). The next three steps are localized to the endoplasmic reticulum membrane. The enzyme 1-acyl-sn-glycerol-3-phosphate acyltransferase converts LPA into phosphatidic acid (1,2-diacyl-sn-glycerol 3-phosphate) by esterifying an acyl-group to the sn-2 position of the glycerol backbone. Next, magnesium-dependent phosphatidate phosphatase catalyzes the conversion of phosphatidic acid into diacylglycerol. Last, the enzyme diacylglycerol O-acyltransferase synthesizes triacylglycerol from diacylglycerol and a fatty acyl-CoA.

References
PMID 8944226, PMID 3027100, PMID 3755721, PMID 3015943, PMID 11792863, PMID 11138012, PMID 16141072